Alanine and aspartate metabolism in Salmonella enterica subsp enterica serovar Agona str 56 O 08
Subsystem of AGORA2 Salmonella enterica subsp enterica serovar Agona str 56 O 08, a genome-scale metabolic model of Salmonella enterica subsp enterica serovar Agona str 56 O 08, version 2.01. It holds 12 reactions and 19 genes.

reaction | equation | compartment | EC | gene rule | PMID
ALAR: Alanine Racemase | L-alanine ⇌ D-alanine | cytosol | 5.1.1.1 | 1265629.3.2203.peg or 1265629.3.3639.peg | -
ALAALA: D-alanine--D-alanine ligase (EC 6.3.2.4) | 2 D-alanine + ATP → ADP + D-Alanyl-D-alanine + H+ + phosphate | cytosol | 6.3.2.4 | - | -
DAAD: D-Amino acid dehydrogenase | D-alanine + FAD + H2O → FADH2 + Ammonium + Pyruvate | cytosol | 1.4.99.1 | WP_001266935.1 or SA56_RS16635 | -
NACASPAH: N-Acetyl-L-Aspartate Amidohydrolase | N-acetyl-L-aspartate(2-) + H2O → Acetate + L-aspartate | cytosol | 3.5.1.15 | SA56_RS20130 | -
ARGSS: Argininosuccinate Synthase | L-aspartate + ATP + L-citrulline → AMP + N(omega)-(L-Arginino)succinate + H+ + Diphosphate | cytosol | 6.3.4.5 | 1265629.3.1552_23.peg | -
ARGSL: Argininosuccinate Lyase | N(omega)-(L-Arginino)succinate ⇌ L-arginine + Fumarate | cytosol | 4.3.2.1 | 1265629.3.3061_25.peg or 1265629.3.3741_26.peg | -
ASNS1: Asparagine Synthase (Glutamine-Hydrolysing) | L-aspartate + ATP + L-glutamine + H2O → AMP + L-asparagine + L-glutamate + H+ + Diphosphate | cytosol | 6.3.5.4 | 1265629.3.223_11.peg | -
ASPNH4L: L Aspartate ammonia ligase ADP forming | L-aspartate + ATP + Ammonium ⇌ ADP + L-asparagine + H+ + phosphate | cytosol | - | WP_000442833.1 or SA56_RS11220 | -
r0127: L-Asparagine Amidohydrolase / Cyanoamino Acid Metabolism / Nitrogen Metabolism Ec:3.5.1.1 Ec:3.5.1.38 | L-asparagine + H2O → L-aspartate + Ammonium | cytosol | 3.5.1.38 | 1265629.3.1384_15.peg or 1265629.3.2993_16.peg or 1265629.3.962_15.peg | -
ASNS2: asparagine synthetase | L-aspartate + ATP + Ammonium → AMP + L-asparagine + H+ + Diphosphate | cytosol | 6.3.1.1 | 1265629.3.4167.peg | -
ASPT: L-aspartase | L-aspartate → Fumarate + Ammonium | cytosol | 4.3.1.1 | WP_000069440.1 or SA56_RS23265 | -
ASPTA: Aspartate Transaminase | 2-Oxoglutarate + L-aspartate ⇌ L-glutamate + Oxaloacetate | cytosol | 2.6.1.1 | 1265629.3.2721.peg or 1265629.3.2870.peg | -